ecoli_k12 (kshitijtandon/fisabio-gapseq-workshop): L-valine biosynthesis
Organism: an organism or community that the file does not name
21 reactions and 12 genes.

- 2-Oxoglutarate + L-Leucine <=> L-Glutamate + 4MOP in the cytosol. L-Leucine:2-oxoglutarate aminotransferase (EC 2.6.1.42), encoded by YP_026247.1. KEGG R01090; MetaNetX MNXR96229.
- 2-Oxoglutarate + L-Valine <=> L-Glutamate + 3-Methyl-2-oxobutanoate in the cytosol. L-Valine:2-oxoglutarate aminotransferase (EC 2.6.1.42), encoded by YP_026247.1. KEGG R01214; MetaNetX MNXR96230.
- 2-Oxoglutarate + L-Isoleucine <=> L-Glutamate + 3MOP in the cytosol. L-Isoleucine:2-oxoglutarate aminotransferase (EC 2.6.1.42), encoded by YP_026247.1. KEGG R02199; MetaNetX MNXR96228.
- NADP + (2R)-2,3-dihydroxy-3-methylbutanoate <=> H+ + NADPH + (2S)-2-hydroxy-2-methyl-3-oxobutanoate in the cytosol. (R)-2,3-Dihydroxy-3-methylbutanoate:NADP+ oxidoreductase (isomerizing) (EC 1.1.1.86, 1.1.1.89), encoded by NP_418222.1.
- TPP + (2S)-2-hydroxy-2-methyl-3-oxobutanoate <=> Pyruvate + 2-Hydroxyethyl-ThPP in the cytosol. (S)-2-Acetolactate pyruvate-lyase (carboxylating) (EC 2.2.1.6, 4.1.3.18), encoded by NP_414620.1 and (NP_415040.1 or NP_415392.1 or NP_418127.1 or YP_025294.2).
- H+ + 2 Pyruvate => CO2 + ALCTT in the cytosol. pyruvate:pyruvate acetaldehydetransferase (decarboxylating) (EC 2.2.1.6, 4.1.3.18), encoded by NP_414620.1 and (NP_415040.1 or NP_415392.1 or NP_418127.1 or YP_025294.2). KEGG R00006; MetaNetX MNXR106335.
- ALCTT + TPP <=> Pyruvate + 2-Hydroxyethyl-ThPP in the cytosol. 2-Acetolactate pyruvate-lyase (carboxylating) (EC 2.2.1.6, 4.1.3.18), encoded by NP_414620.1 and (NP_415040.1 or NP_415392.1 or NP_418127.1 or YP_025294.2). KEGG R03050; MetaNetX MNXR107912.
- H+ + Pyruvate + TPP => CO2 + 2-Hydroxyethyl-ThPP in the cytosol. pyruvate:thiamin diphosphate acetaldehydetransferase (decarboxylating) (EC 1.2.4.1), encoded by NP_414620.1 and NP_414656.1 and (NP_415040.1 or NP_415392.1 or NP_418127.1 or YP_025294.2). KEGG R00014; MetaNetX MNXR102428.
- 2-Hydroxyethyl-ThPP + 2-Oxobutyrate <=> TPP + 2-Aceto-2-hydroxybutanoate in the cytosol. (S)-2-Aceto-2-hydroxybutanoate pyruvate-lyase (carboxylating) (EC 2.2.1.6, 4.1.3.18), encoded by NP_414620.1 and (NP_415040.1 or NP_415392.1 or NP_418127.1 or YP_025294.2).
- 2-Aceto-2-hydroxybutanoate <=> (R)-3-Hydroxy-3-methyl-2-oxopentanoate in the cytosol. (S)-2-Aceto-2-hydroxybutanoate:NADP+ oxidoreductase (isomerizing) (EC 1.1.1.86, 1.1.1.89), encoded by NP_418222.1.
- NADP + 2,3-Dihydroxy-3-methylvalerate <=> H+ + NADPH + (R)-3-Hydroxy-3-methyl-2-oxopentanoate in the cytosol. (R)-2,3-Dihydroxy-3-methylpentanoate:NADP+ oxidoreductase (isomerizing) (EC 1.1.1.86, 1.1.1.89), encoded by NP_418222.1.
- H+ + NADPH + 2-Aceto-2-hydroxybutanoate <=> NADP + 2,3-Dihydroxy-3-methylvalerate in the cytosol. ketol-acid reductoisomerase (2-Acetolactate) (EC 1.1.1.86, 1.1.1.89), encoded by NP_418222.1.
- 2,3-Dihydroxy-3-methylvalerate => H2O + 3MOP in the cytosol. (R)-2,3-Dihydroxy-3-methylpentanoate hydro-lyase (EC 4.2.1.9), encoded by NP_414803.1 or NP_416365.1 or NP_418717.1 or YP_026248.1.
- 2,3-Dihydroxy-3-methylvalerate => H2O + (R)-2-Oxo-3-methylpentanoate in the cytosol. dihydroxy-acid dehydratase (2,3-dihydroxy-3-methylpentanoate) (EC 4.2.1.9), encoded by NP_414803.1 or NP_416365.1 or NP_418717.1 or YP_026248.1.
- H+ + Pyruvate + 2-Oxobutyrate => CO2 + 2-Aceto-2-hydroxybutanoate in the cytosol. pyruvate:2-oxobutanoate acetaldehydetransferase (decarboxylating) (EC 2.2.1.6, 4.1.3.18), encoded by NP_414620.1 and (NP_415040.1 or NP_415392.1 or NP_418127.1 or YP_025294.2).
- H+ + 2 Pyruvate => CO2 + (2S)-2-hydroxy-2-methyl-3-oxobutanoate in the cytosol. pyruvate:pyruvate acetaldehydetransferase (decarboxylating) (EC 2.2.1.6, 4.1.3.18), encoded by NP_414620.1 and (NP_415040.1 or NP_415392.1 or NP_418127.1 or YP_025294.2).
- (2S)-2-hydroxy-2-methyl-3-oxobutanoate <=> 2-Oxo-3-hydroxyisovalerate in the cytosol. (S)-2-Acetolactate methylmutase (EC 1.1.1.86, 1.1.1.89), encoded by NP_418222.1.
- NADP + 2,3-Dihydroxy-isovalerate <=> H+ + NADPH + 2-Oxo-3-hydroxyisovalerate in the cytosol. (R)-2,3-Dihydroxy-3-methylbutanoate:NADP+ oxidoreductase (isomerizing) (EC 1.1.1.86, 1.1.1.89), encoded by NP_418222.1.
- H+ + ALCTT + NADPH => NADP + 2,3-Dihydroxy-isovalerate in the cytosol. 2,3-Dihydroxy-3-methylbutanoate:NADP+ oxidoreductase (isomerizing) (EC 1.1.1.86, 1.1.1.89), encoded by NP_418222.1. KEGG R03051; MetaNetX MNXR107913.
- 2,3-Dihydroxy-isovalerate => H2O + 3-Methyl-2-oxobutanoate in the cytosol. 2,3-Dihydroxy-3-methylbutanoate hydro-lyase (EC 4.2.1.9), encoded by NP_414803.1 or NP_416365.1 or NP_418717.1 or YP_026248.1. KEGG R01209; MetaNetX MNXR106867.
- (2R)-2,3-dihydroxy-3-methylbutanoate => H2O + 3-Methyl-2-oxobutanoate in the cytosol. (R)-2,3-Dihydroxy-3-methylbutanoate hydro-lyase (EC 4.2.1.9), encoded by NP_414803.1 or NP_416365.1 or NP_418717.1 or YP_026248.1.

Genes: NP_414620.1, NP_415040.1, NP_415392.1, NP_418127.1, YP_025294.2, NP_414656.1, YP_026247.1, NP_414803.1, NP_416365.1, NP_418717.1, YP_026248.1, NP_418222.1